Selenocompound metabolism in an organism or community that the file does not name
Subsystem of iCEL1314 (WalhoutLab/eFPA), a genome-scale metabolic model of an organism or community that the file does not name. It holds 10 reactions and 12 genes.

- Pyridoxine 5'-phosphate + Selenocysteine <-> H+ + L-Alanine + Selenide + Pyridoxal 5'-phosphate in the cytosol. RC03599 (EC 4.4.1.16), encoded by F13H8.9.
- 3 H2O + 3 NADP+ + Selenide <-> 4 H+ + 3 NADPH + Selenite in the cytosol. RC03596 (EC 1.8.1.9), encoded by trxr-1.
- ATP + H2O + Selenide -> AMP + Phosphate + Selenophosphate in the cytosol. RC03595 (EC 2.7.9.3), encoded by seld-1.
- Selenophosphate + O-Phosphoseryl-tRNA(Sec) <-> H+ + Diphosphate + L-Selenocysteinyl-tRNA(Sec) in the cytosol. RC08224 (EC 2.9.1.2), encoded by secs-1.
- 0.324 ATP + 2.324 H2O + 2 GTP + L-Selenocysteinyl-tRNA(Sec) -> 0.324 ADP + 3.324 H+ + 2.324 Phosphate + 2 GDP + tRNA(Sec) in the cytosol. DMN0073, encoded by trxr-1.
- S-Adenosyl-L-methionine + Selenide -> H+ + S-Adenosyl-L-homocysteine + Methylselenol in the cytosol. RC09371 (EC 2.1.1.-), encoded by nsun-5 or mett-10.
- H2O + Selenomethionine <-> H+ + Ammonium + 2-Oxobutanoate + Methylselenol in the cytosol. RC04770 (EC 4.4.1.1), encoded by cbl-1 or cth-1 or cth-2.
- Methylselenol -> in the cytosol. DMN0025, encoded by NA.
- ATP + L-Seryl-tRNA(Sec) <-> ADP + O-Phosphoseryl-tRNA(Sec) in the cytosol. RC08223 (EC 2.7.1.164), encoded by pstk-1.
- ATP + H+ + Selenate -> Diphosphate + Adenylylselenate in the cytosol. RC04929 (EC 2.7.7.4), encoded by pps-1.